Coprococcus_catus_GD/7_SEED_model (LuisSoares/MMinte): Naphthalene degradation
Organism: Pseudocoprococcus catus GD/7
9 reactions and 6 genes.
The model file names no subsystems; reactions are grouped by the subsystem or pathway that their identifiers have in BiGG, VMH, KEGG or MetaCyc, so a group may be only a fragment of its pathway.

1. rxn04713, EC 2.8.3.-
   Succinyl-CoA + Naphthyl-2-methyl-succinic acid <-> Succinate + Naphthyl-2-methyl-succinyl-CoA  (cytosol_0)
   Genes: unknown gene and (fig|717962.3.peg.1005 or fig|717962.3.peg.2367)

2. rxn04723, EC 1.2.1.-
   H2O + NAD + 3-Methylsalicylaldehyde <-> NADH + 2 H+ + 3-Methylsalicylate  (cytosol_0)
   Genes: fig|717962.3.peg.3175

3. 3E 4 2 hydroxyphenyl 2 oxobut 3 enoate hydro lyase, EC 4.1.2.45, 4.2.1.-
   Pyruvate + Salicylaldehyde <-> H2O + trans-O-Hydroxybenzylidenepyruvate  (cytosol_0)
   Genes: fig|717962.3.peg.1910

4. 2 naphthylmethanol NAD oxidoreductase, EC 1.1.1.1
   NAD + (2-Naphthyl)methanol <-> NADH + H+ + 2-Naphthaldehyde  (cytosol_0)
   Genes: fig|717962.3.peg.2447 or fig|717962.3.peg.200

5. rxn04737, EC 1.2.1.-
   H2O + NAD + 2-Naphthaldehyde <-> NADH + 2 H+ + 2-Naphthoic acid  (cytosol_0)
   Genes: fig|717962.3.peg.3175

6. salicylaldehyde:NAD+ oxidoreductase, EC 1.2.1.-, 1.2.1.65
   H2O + NAD + Salicylaldehyde <-> NADH + 2 H+ + SALC  (cytosol_0)
   Genes: fig|717962.3.peg.3175

7. 1 hydroxymethylnaphthalene NAD oxidoreductase, EC 1.1.1.1
   NAD + 1-Naphthalenemethanol <-> NADH + H+ + 1-Naphthaldehyde  (cytosol_0)
   Genes: fig|717962.3.peg.2447 or fig|717962.3.peg.200

8. rxn04727, EC 1.2.1.-
   H2O + NAD + 1-Naphthaldehyde <-> NADH + 2 H+ + 1-Naphthoic acid  (cytosol_0)
   Genes: fig|717962.3.peg.3175

9. rxn04744, EC 1.2.1.-
   H2O + NAD + 4-Hydroxymethylsalicylaldehyde <-> NADH + 2 H+ + 4-Hydroxymethylsalicylate  (cytosol_0)
   Genes: fig|717962.3.peg.3175

Genes: fig|717962.3.peg.1005, fig|717962.3.peg.2367, fig|717962.3.peg.3175, fig|717962.3.peg.1910, fig|717962.3.peg.2447, fig|717962.3.peg.200